One subsystem of AGORA2 Escherichia coli PA3, a genome-scale metabolic model of Escherichia coli PA3, version 2.01: 10 reactions and 12 genes.

1. Alanine Racemase, EC 5.1.1.1
   L-alanine <=> D-alanine  (cytosol)
   Genes: 1005488.3.1515.peg or 1005488.3.4914.peg

2. D-alanine--D-alanine ligase (EC 6.3.2.4)
   2 D-alanine + ATP => ADP + D-Alanyl-D-alanine + H+ + phosphate  (cytosol)

3. D-Amino acid dehydrogenase, EC 1.4.99.1
   D-alanine + FAD + H2O => FADH2 + Ammonium + Pyruvate  (cytosol)
   Genes: ECPA3_RS17635

4. Argininosuccinate Lyase, EC 4.3.2.1
   N(omega)-(L-Arginino)succinate <=> L-arginine + Fumarate  (cytosol)
   Genes: 1005488.3.1437_25.peg or 1005488.3.4809_26.peg

5. Argininosuccinate Synthase, EC 6.3.4.5
   L-aspartate + ATP + L-citrulline => AMP + N(omega)-(L-Arginino)succinate + H+ + Diphosphate  (cytosol)
   Genes: 1005488.3.3944_23.peg

6. Asparagine Synthase (Glutamine-Hydrolysing), EC 6.3.5.4
   L-aspartate + ATP + L-glutamine + H2O => AMP + L-asparagine + L-glutamate + H+ + Diphosphate  (cytosol)
   Genes: 1005488.3.809_11.peg

7. L-Asparagine Amidohydrolase / Cyanoamino Acid Metabolism / Nitrogen Metabolism Ec:3.5.1.1 Ec:3.5.1.38
   L-asparagine + H2O => L-aspartate + Ammonium  (cytosol)
   Genes: 1005488.3.2150_16.peg or 1005488.3.3726_15.peg

8. asparagine synthetase, EC 6.3.1.1
   L-aspartate + ATP + Ammonium => AMP + L-asparagine + H+ + Diphosphate  (cytosol)
   Genes: 1005488.3.4593.peg

9. L-aspartase, EC 4.3.1.1
   L-aspartate => Fumarate + Ammonium  (cytosol)
   Genes: ECPA3_RS01315

10. Aspartate Transaminase, EC 2.6.1.1
   2-Oxoglutarate + L-aspartate <=> L-glutamate + Oxaloacetate  (cytosol)
   Genes: 1005488.3.2762.peg

Genes: 1005488.3.1515.peg, 1005488.3.4914.peg, 1005488.3.1437_25.peg, 1005488.3.4809_26.peg, 1005488.3.3944_23.peg, 1005488.3.809_11.peg, 1005488.3.4593.peg, ECPA3_RS01315, 1005488.3.2762.peg, ECPA3_RS17635, 1005488.3.2150_16.peg, 1005488.3.3726_15.peg

Subsystem: Alanine and aspartate metabolism